2702.97 (emmamglass/bacterialvaginosis_interactions): Carbon fixation in photosynthetic organisms
Organism: Gardnerella vaginalis
3 reactions and 3 genes.
The model file names no subsystems; reactions are grouped by the subsystem or pathway that their identifiers have in BiGG, VMH, KEGG or MetaCyc, so a group may be only a fragment of its pathway.
Identifiers like gvg:HMPREF0421_20576 are KEGG genes, often of other species, which seem to stand in for this genome's matching genes.

- 6-O-phosphonato-beta-D-fructofuranose + Phosphate => Acetylphosphate + H2O + D-Erythrose4-phosphate in the cytosol. D-fructose-6-phosphate D-erythrose-4-phosphate-lyase (adding phosphate, acetyl-phosphate-forming) (EC 4.1.2.22), encoded by gvg:HMPREF0421_20576.
- Glycerone-phosphate + D-Erythrose4-phosphate <=> Sedoheptulose 1,7-bisphosphate in the cytosol. Sedoheptulose 1,7-Bisphosphate D-Glyceraldehyde-3-Phosphate-Lyase (EC 4.1.2.-, 4.1.2.13), encoded by gvg:HMPREF0421_20056.
- D-fructose-6-phosphate + Glyceraldehyde3-phosphate <=> D-Xylulose5-phosphate + D-Erythrose4-phosphate in the cytosol. Transketolase, Putative (EC 2.2.1.1), encoded by gvg:HMPREF0421_20791.